One subsystem of 203.100 (emmamglass/PATHGENN), a genome-scale metabolic model of Campylobacter rectus: 6 reactions and 12 genes.
The model file names no subsystems; reactions are grouped by the subsystem or pathway that their identifiers have in BiGG, VMH, KEGG or MetaCyc, so a group may be only a fragment of its pathway.
Gene identifiers with a prefix, such as crx:CRECT_2111, appear to be sequence matches in KEGG and can belong to other species.

- Carbamate + ATP ⇌ ADP + Carbamoylphosphate in the cytosol. ATP:carbamate phosphotransferase (EC 2.7.2.2), encoded by crx:CRECT_2111 or crx:CRECT_0362 or haxi:HAALTHF_04080n.
- 2 H2O + NH3 + 6 Cytochrome c3+ ⇌ 7 H+ + Nitrite + 6 Cytochrome c2+ in the cytosol. ammonia:ferricytochrome-c oxidoreductase (EC 1.7.2.2), encoded by crx:CRECT_2102 or crx:CRECT_0783 or crx:CRECT_2101 or crx:CRECT_0784 or hbi:HBZC1_10540.
- 3 NADH + 4 H+ + Nitrite → NH4OH + H2O + 3 NAD in the cytosol. ammonium-hydroxide:NADP+ oxidoreductase (EC 1.7.1.4), encoded by aprs:BI364_15200.
- Ethylnitronate + O2 + H+ + FMNH2 ⇌ H2O + FMN + Acetaldehyde + Nitrite in the cytosol. ethylnitronate:oxygen 2-oxidoreductase (nitrite-forming) (EC 1.13.12.16), encoded by crx:CRECT_1598.
- N2 + 16 H2O + 16 ATP + 8 Reducedferredoxin ⇌ 16 ADP + 16 Phosphate + 2 NH3 + 6 H+ + 8 Oxidizedferredoxin + H2 in the cytosol. reduced ferredoxin:dinitrogen oxidoreductase (ATP-hydrolysing) (EC 1.18.6.1), encoded by med:MELS_0445.
- R-CN + 2 H2O ⇌ NH3 + Carboxylic acid in the cytosol. Nitrile aminohydrolase (EC 3.5.5.1, 3.5.5.2, 3.5.5.5), encoded by ccv:CCV52592_0982.

Genes: crx:CRECT_2111, crx:CRECT_0362, haxi:HAALTHF_04080n, crx:CRECT_2102, crx:CRECT_0783, crx:CRECT_2101, crx:CRECT_0784, hbi:HBZC1_10540, med:MELS_0445, aprs:BI364_15200, ccv:CCV52592_0982, crx:CRECT_1598

Subsystem: Nitrogen metabolism